Path2Models BMID000000140321: Valine, leucine and isoleucine biosynthesis
Organism: Marinithermus hydrothermalis (strain DSM 14884 / JCM 11576 / T1)
25 reactions and 23 genes.
The model assigns no subsystems; reactions are grouped by the KEGG pathway of their KEGG reaction, so a group may be only a fragment of its pathway. Arrows are two-way because the pipeline did not curate directions.

reaction | equation | compartment | EC | gene rule | PMID
MNXR15483_i: R03898 | H2O + citraconate(2-) ⇌ D-erythro-3-methylmalate(2-) | intracellular | 4.2.1.35 | Marky_0953 or Marky_0954 | -
MNXR14719_i: (2R,3S)-3-methylmalate:NAD+ oxidoreductase | NADH(2-) + CO(2) + 2-oxobutanoate ⇌ D-erythro-3-methylmalate(2-) + NAD(+) | intracellular | 1.1.1.85, 1.1.1.n5 | Marky_0952 | -
MNXR3132_i: 3-Isopropylmalate:NAD+ oxidoreductase | H(+) + NADH(2-) + (2S)-2-isopropyl-3-oxosuccinate(2-) ⇌ NAD(+) + (2R,3S)-3-isopropylmalate(2-) | intracellular | 1.1.1.85 | Marky_0952 or MetaCyc_GHEE_980_MONOMER or MetaCyc_GHEE_1578_MONOMER | -
MNXR3133_i: 3-Isopropylmalate hydro-lyase | (2R,3S)-3-isopropylmalate(2-) ⇌ 2-isopropylmaleate(2-) + H2O | intracellular | 4.2.1.33 | Marky_0953 or Marky_0954 or MetaCyc_GHEE_981_MONOMER or MetaCyc_GHEE_982_MONOMER | -
MNXR3134_i: 2-Isopropylmalate hydro-lyase | (2S)-2-isopropylmalate(2-) ⇌ 2-isopropylmaleate(2-) + H2O | intracellular | 4.2.1.33 | Marky_0953 or Marky_0954 or MetaCyc_GHEE_981_MONOMER or MetaCyc_GHEE_982_MONOMER | -
MNXR5732_i: L-leucine:NAD+ oxidoreductase (deaminating) | H(+) + NADH(2-) + NH4(+) + 4-methyl-2-oxopentanoate ⇌ L-leucine zwitterion + H2O + NAD(+) | intracellular | 1.4.1.9 | Marky_2055 | -
MNXR31792_i: L-Leucine:2-oxoglutarate aminotransferase | 4-methyl-2-oxopentanoate + L-glutamate ⇌ L-leucine zwitterion + 2-oxoglutarate | intracellular | 2.6.1.42, 2.6.1.6, 2.6.1.67 | Marky_2055 or MetaCyc_GHEE_2113_MONOMER | -
MNXR32586_i: L-Valine:2-oxoglutarate aminotransferase | 3-methyl-2-oxobutanoate + L-glutamate ⇌ L-valine zwitterion + 2-oxoglutarate | intracellular | 2.6.1.42, 2.6.1.6 | Marky_2055 or MetaCyc_GHEE_2113_MONOMER | -
MNXR31743_i: L-Isoleucine:2-oxoglutarate aminotransferase | 2-oxoglutarate + L-isoleucine zwitterion ⇌ (S)-3-methyl-2-oxovalerate + L-glutamate | intracellular | 2.6.1.42, 2.6.1.67 | Marky_2055 or MetaCyc_GHEE_2113_MONOMER | -
MNXR1536_i: (R)-2,3-Dihydroxy-3-methylpentanoate hydro-lyase | H2O + (S)-3-methyl-2-oxovalerate ⇌ (2R,3R)-2,3-dihydroxy-3-methylpentanoate | intracellular | 4.2.1.9 | Marky_0950 or MetaCyc_GHEE_978_MONOMER | -
MNXR15892_i: (R)-2,3-Dihydroxy-3-methylpentanoate:NADP+ oxidoreductase (isomerizing) | H(+) + (R)-3-hydroxy-3-methyl-2-oxopentanoate + NADPH ⇌ (2R,3R)-2,3-dihydroxy-3-methylpentanoate + NADP(+) | intracellular | 1.1.1.86 | Marky_0958 | -
MNXR15675_i: (R)-2,3-Dihydroxy-3-methylbutanoate:NADP+ oxidoreductase (isomerizing) | H(+) + 3-hydroxy-3-methyl-2-oxobutanoate + NADPH ⇌ NADP(+) + 2,3-dihydroxy-3-methylbutanoate | intracellular | 1.1.1.86 | Marky_0958 | -
MNXR1535_i: 2,3-Dihydroxy-3-methylbutanoate hydro-lyase | 2,3-dihydroxy-3-methylbutanoate ⇌ H2O + 3-methyl-2-oxobutanoate | intracellular | 4.2.1.9 | Marky_0950 or MetaCyc_GHEE_978_MONOMER | -
MNXR3135_i: acetyl-CoA:3-methyl-2-oxobutanoate C-acetyltransferase (thioester-hydrolysing, carboxymethyl-forming) | H2O + acetyl-CoA(4-) + 3-methyl-2-oxobutanoate ⇌ H(+) + CoA + (2S)-2-isopropylmalate(2-) | intracellular | 2.3.3.13, 4.1.3.12 | Marky_0959 or Marky_0960 or MetaCyc_GHEE_987_MONOMER | -
MNXR5342_i: L-Valine:pyruvate aminotransferase | 3-methyl-2-oxobutanoate + L-alanine zwitterion ⇌ L-valine zwitterion + pyruvate | intracellular | 2.6.1.66 | Marky_2055 or MetaCyc_GHEE_34_MONOMER | -
MNXR385_i: pyruvate:2-oxobutanoate acetaldehydetransferase (decarboxylating) | H(+) + 2-oxobutanoate + pyruvate ⇌ (S)-2-hydroxy-2-ethyl-3-oxobutanoate + CO(2) | intracellular | 2.2.1.6, 4.1.3.18 | Marky_0956 or Marky_0957 or MetaCyc_GHEE_985_MONOMER or MetaCyc_GHEE_976_MONOMER or MetaCyc_GHEE_984_MONOMER | -
MNXR15893_i: (S)-2-Aceto-2-hydroxybutanoate:NADP+ oxidoreductase (isomerizing) | (S)-2-hydroxy-2-ethyl-3-oxobutanoate ⇌ (R)-3-hydroxy-3-methyl-2-oxopentanoate | intracellular | 1.1.1.86, 5.4.99.3 | Marky_0958 | -
MNXR392_i: pyruvate:pyruvate acetaldehydetransferase (decarboxylating) | H(+) + 2 pyruvate ⇌ CO(2) + 2-acetyllactate | intracellular | 2.2.1.6, 4.1.3.18 | Marky_0956 or Marky_0957 or MetaCyc_GHEE_985_MONOMER or MetaCyc_GHEE_976_MONOMER or MetaCyc_GHEE_984_MONOMER | -
MNXR6714_i: 2-Acetolactate methylmutase | 3-hydroxy-3-methyl-2-oxobutanoate ⇌ 2-acetyllactate | intracellular | 1.1.1.86, 5.4.99.3 | Marky_0958 | -
MNXR3962_i: R01652 | H(+) + (2S)-2-isopropyl-3-oxosuccinate(2-) ⇌ CO(2) + 4-methyl-2-oxopentanoate | intracellular | 1.1.1.85 | Marky_0952 | -
MNXR8806_i: R07399 | H2O + acetyl-CoA(4-) + pyruvate ⇌ H(+) + CoA + D-citramalate(2-) | intracellular | 2.3.1.182 | MetaCyc_GHEE_906_MONOMER or MetaCyc_GHEE_988_MONOMER | -
MNXR7636_i: (R)-2-Methylmalate hydro-lyase | H2O + citraconate(2-) ⇌ D-citramalate(2-) | intracellular | 4.2.1.35 | Marky_0953 or Marky_0954 | -
MNXR14818_i: L-Valine:NAD+ oxidoreductase(deaminating) | H(+) + NADH(2-) + NH4(+) + 3-methyl-2-oxobutanoate ⇌ L-valine zwitterion + H2O + NAD(+) | intracellular | 1.4.1.23, 1.4.1.9 | Marky_2055 | -
MNXR14982_i: L-Isoleucine:NAD+ oxidoreductase(deaminating) | H2O + L-isoleucine zwitterion + NAD(+) ⇌ H(+) + NADH(2-) + NH4(+) + (S)-3-methyl-2-oxovalerate | intracellular | 1.4.1.9 | Marky_2055 | -
MNXR5058_i: L-threonine ammonia-lyase (2-oxobutanoate-forming) | NH4(+) + 2-oxobutanoate ⇌ L-threonine zwitterion | intracellular | 4.3.1.19 | - | -

Genes: Marky_2055, MetaCyc_GHEE_2113_MONOMER, Marky_0953, Marky_0954, Marky_0952, Marky_0958, MetaCyc_GHEE_981_MONOMER, MetaCyc_GHEE_982_MONOMER, MetaCyc_GHEE_980_MONOMER, MetaCyc_GHEE_1578_MONOMER, Marky_0959, Marky_0960, MetaCyc_GHEE_987_MONOMER, Marky_0950, MetaCyc_GHEE_978_MONOMER, Marky_0956, Marky_0957, MetaCyc_GHEE_985_MONOMER, MetaCyc_GHEE_976_MONOMER, MetaCyc_GHEE_984_MONOMER, MetaCyc_GHEE_34_MONOMER, MetaCyc_GHEE_906_MONOMER, MetaCyc_GHEE_988_MONOMER